pyrimidine ribonucleosides salvage II in an organism or community that the file does not name
Subsystem of output (mishakula-group/BioEMMA_article), a genome-scale metabolic model of an organism or community that the file does not name. It holds 5 reactions and 4 genes.

1. Cytidine aminohydrolase, EC 3.5.4.5, 3.5.4.14
   H2O + H+ + Cytidine → NH3 + Uridine  (cytosol)
   Genes: GJPNBCKF_02622

2. Uridine ribohydrolase, EC 3.2.2.3
   H2O + Uridine ⇌ Uracil + D-Ribose  (cytosol)
   Genes: GJPNBCKF_01528 or GJPNBCKF_02641 or GJPNBCKF_03199

3. Uridine ribohydrolase, EC 3.2.2.3
   H2O + Uridine ⇌ Uracil + beta-D-Ribofuranose  (cytosol)
   Genes: GJPNBCKF_01528 or GJPNBCKF_02641 or GJPNBCKF_03199

4. Deoxycytidine aminohydrolase, EC 3.5.4.5, 3.5.4.14
   H2O + H+ + Deoxycytidine → NH3 + Deoxyuridine  (cytosol)
   Genes: GJPNBCKF_02622

5. 5'-deoxy-5-fluorocytidine aminohydrolase, EC 3.5.4.5, 3.5.4.14
   H2O + H+ + 5'-Deoxy-5-fluorocytidine → NH3 + Doxifluridine  (cytosol)
   Genes: GJPNBCKF_02622